One subsystem of AGORA 1.03 Prevotella melaninogenica ATCC 25845, a genome-scale metabolic model of Prevotella melaninogenica ATCC 25845: 7 reactions and 8 genes.

reaction | equation | compartment | EC | gene rule | PMID
Alanine Racemase | L-alanine <-> D-alanine | cytosol | 5.1.1.1 | 553174.3.peg.1658 | -
D-alanine--D-alanine ligase (EC 6.3.2.4) | 2 D-alanine + ATP -> ADP + D-Alanyl-D-alanine + proton + hydrogenphosphate | cytosol | - | unknown gene | -
N-Acetyl-L-Aspartate Amidohydrolase | N-acetyl-L-aspartate(2-) + Water -> acetate + L-aspartate(1-) | cytosol | 3.5.1.14, 3.5.1.15 | g.2241.peg.1771 | -
asparagine synthetase | L-aspartate(1-) + ATP + Ammonium -> AMP + L-asparagine + proton + Diphosphate | cytosol | 6.3.1.1, 6.3.5.4 | 553174.3.peg.2113 | -
L-Asparagine Amidohydrolase / Cyanoamino Acid Metabolism / Nitrogen Metabolism Ec:3.5.1.1 Ec:3.5.1.38 | L-asparagine + Water -> L-aspartate(1-) + Ammonium | cytosol | - | 553174.3.peg.713 | -
L-aspartase | L-aspartate(1-) -> Fumarate + Ammonium | cytosol | 4.3.1.1 | 553174.3.peg.1450 or 553174.3.peg.850 | -
Aspartate Transaminase | 2-Oxoglutarate + L-aspartate(1-) <-> L-glutamate(1-) + Oxaloacetate | cytosol | 2.6.1.1 | 553174.3.peg.1196 or 553174.3.peg.569 | -

Subsystem: Alanine and aspartate metabolism